# Alanine, aspartate and glutamate metabolism - Saccharolobus solfataricus SULA
KEGG pathway ssoa00250
Organism: Saccharolobus solfataricus SULA (Prokaryotes > Archaea > Thermoproteota > Saccharolobus)
Genes are placed on KEGG's reference pathway by orthology. The organism may not use every step.
Class: Metabolism > Amino acid metabolism

[Reactions]
* 4-Aminobutanoate <=> Succinate semialdehyde. 4-Aminobutanoate + 2-Oxoglutarate <=> Succinate semialdehyde + L-Glutamate (R01648, EC 2.6.1.19). Catalysed by 4-aminobutyrate aminotransferase: SULA_0982.
* L-Glutamate <=> Ammonia + 2-Oxoglutarate. L-Glutamate + NAD+ + H2O <=> 2-Oxoglutarate + Ammonia + NADH + H+ (R00243, EC 1.4.1.3). Catalysed by glutamate dehydrogenase (NAD(P)+): SULA_2726, SULA_2758, SULA_2328.
* L-Glutamate <=> Ammonia + 2-Oxoglutarate. L-Glutamate + NADP+ + H2O <=> 2-Oxoglutarate + Ammonia + NADPH + H+ (R00248, EC 1.4.1.3). Catalysed by glutamate dehydrogenase (NAD(P)+): SULA_2726, SULA_2758, SULA_2328.
* L-Glutamate => L-Glutamine. ATP + L-Glutamate + Ammonia <=> ADP + Orthophosphate + L-Glutamine (R00253, EC 6.3.1.2). Catalysed by glutamine synthetase: SULA_0237, glnA (SULA_1384).
* L-Glutamine => Ammonia + L-Glutamate. L-Glutamine + H2O <=> L-Glutamate + Ammonia (R00256, EC 3.5.1.2, 6.3.5.5). Catalysed by carbamoyl-phosphate synthase large subunit: carB (SULA_1731); carbamoyl-phosphate synthase small subunit: SULA_1730; phosphoribosylformylglycinamidine synthase subunit PurQ / glutaminase: purQ (SULA_1720).
* L-Glutamine => Carbamoyl phosphate. 2 ATP + L-Glutamine + HCO3- + H2O <=> 2 ADP + Orthophosphate + L-Glutamate + Carbamoyl phosphate (R00575, EC 6.3.5.5). Catalysed by carbamoyl-phosphate synthase large subunit: carB; carbamoyl-phosphate synthase small subunit: SULA_1730.
* 2-Oxoglutaramate => 2-Oxoglutarate. 2-Oxoglutaramate + H2O <=> 2-Oxoglutarate + Ammonia (R00269, EC 3.5.1.3). Catalysed by omega-amidase: SULA_1046.
* L-Glutamine => D-Glucosamine 6-phosphate. L-Glutamine + D-Fructose 6-phosphate <=> L-Glutamate + D-Glucosamine 6-phosphate (R00768, EC 2.6.1.16). Catalysed by glutamine---fructose-6-phosphate transaminase (isomerizing): glmS (SULA_2256), glmS (SULA_1399).
* L-Glutamine => 5-Phosphoribosylamine. 5-Phosphoribosylamine + Diphosphate + L-Glutamate <=> L-Glutamine + 5-Phospho-alpha-D-ribose 1-diphosphate + H2O (R01072, EC 2.4.2.14). Catalysed by amidophosphoribosyltransferase: purF (SULA_1722), SULA_1723.
* 2-Oxosuccinamate => Oxaloacetate. 2-Oxosuccinamate + H2O <=> Oxaloacetate + Ammonia (R00348, EC 3.5.1.3). Catalysed by omega-amidase: SULA_1046.
* L-Aspartate <=> Oxaloacetate. L-Aspartate + 2-Oxoglutarate <=> Oxaloacetate + L-Glutamate (R00355, EC 2.6.1.1). Catalysed by aspartate aminotransferase: SULA_1908.
* L-Aspartate => Oxaloacetate. L-Aspartate + H2O + Oxygen <=> Oxaloacetate + Ammonia + Hydrogen peroxide (R00357, EC 1.4.3.16). Catalysed by L-aspartate oxidase: SULA_2006.
* L-Asparagine => L-Aspartate. L-Asparagine + H2O <=> L-Aspartate + Ammonia (R00485, EC 3.5.1.1). Catalysed by L-asparaginase / beta-aspartyl-peptidase: SULA_0154.
* L-Aspartate => N6-(1,2-Dicarboxyethyl)-AMP. GTP + IMP + L-Aspartate <=> GDP + Orthophosphate + N6-(1,2-Dicarboxyethyl)-AMP (R01135, EC 6.3.4.4). Catalysed by adenylosuccinate synthase: SULA_1260.
* N6-(1,2-Dicarboxyethyl)-AMP => Fumarate. N6-(1,2-Dicarboxyethyl)-AMP <=> Fumarate + AMP (R01083, EC 4.3.2.2). Catalysed by adenylosuccinate lyase: SULA_1257.
* L-Aspartate => N-Carbamoyl-L-aspartate. Carbamoyl phosphate + L-Aspartate <=> Orthophosphate + N-Carbamoyl-L-aspartate (R01397, EC 2.1.3.2). Catalysed by aspartate carbamoyltransferase catalytic subunit: pyrB (SULA_1706); aspartate carbamoyltransferase regulatory subunit: SULA_1705.
* L-Aspartate => N-(L-Arginino)succinate. ATP + L-Citrulline + L-Aspartate <=> AMP + Diphosphate + N-(L-Arginino)succinate (R01954, EC 6.3.4.5). Catalysed by argininosuccinate synthase: SULA_1728.
* N-(L-Arginino)succinate => Fumarate. N-(L-Arginino)succinate <=> Fumarate + L-Arginine (R01086, EC 4.3.2.1). Catalysed by argininosuccinate lyase: argH (SULA_1729).
